Murein Recycling in Escherichia coli (genome 562.50217)
Subsystem of BiGGr 562_50217, a genome-scale metabolic model of Escherichia coli (genome 562.50217). It holds 5 reactions and 5 genes.
The model file names no subsystems; reactions are grouped by the subsystem or pathway that their identifiers have in BiGG, VMH, KEGG or MetaCyc, so a group may be only a fragment of its pathway.

reaction | equation | compartment | EC | gene rule | PMID
ACGAMK: N-acetylglucosamine kinase | N-acetyl-D-glucosamine + ATP(4-) -> N-acetyl-D-glucosamine 6-phosphate(2-) + ADP(3-) + hydron | cytosol | 2.7.1.59 | CPHJICIB_04316 | -
ALAGLUE: L-alanyl-gamma-glutamate epimerase | L-alanyl-D-glutamate(1-) <-> L-alanyl-L-glutamate(1-) | cytosol | 5.1.1.20 | CPHJICIB_04124 | -
LALGP: L-alanyl-gamma-L-glutamate peptidase | L-alanyl-L-glutamate(1-) + H2O -> L-alanine + L-glutamate(1-) | cytosol | 3.4.13.18 | CPHJICIB_00617 | -
ANHMK: 1,6-anhydrous-N-Acetylmuramate kinase | 1,6-anhydro-N-acetyl-beta-muramate + ATP(4-) + H2O -> N-acetyl-beta-muramate 6-phosphate + ADP(3-) + hydron | cytosol | - | CPHJICIB_03821 | -
ALAALAD: D-alanine-D-alanine dipeptidase | D-alanyl-D-alanine zwitterion + H2O -> 2 D-alanine | cytosol | 3.4.13.22 | CPHJICIB_03946 | -

Genes: CPHJICIB_04316, CPHJICIB_04124, CPHJICIB_00617, CPHJICIB_03821, CPHJICIB_03946